One subsystem of Lactobacillus plantarum strain BDGP2 (Tjmoutinho/Lactobacillus), a genome-scale metabolic model of Lactiplantibacillus plantarum: 3 reactions and 7 genes.
The model file names no subsystems; reactions are grouped by the subsystem or pathway that their identifiers have in BiGG, VMH, KEGG or MetaCyc, so a group may be only a fragment of its pathway.

1. ATP:D-fructose-6-phosphate 1-phosphotransferase, EC 2.7.1.11
   ATP + D-fructose-6-phosphate <=> ADP + H+ + D-fructose-1,6-bisphosphate  (cytosol)
   Genes: 1590_._549_._peg_._781 or (1590_._549_._peg_._1318 or 1590_._549_._peg_._148)

2. D-Fructose-1,6-bisphosphate 1-phosphohydrolase, EC 3.1.3.11
   H2O + D-fructose-1,6-bisphosphate => Phosphate + D-fructose-6-phosphate  (cytosol)
   Genes: (1590_._549_._peg_._3576 or 1590_._549_._peg_._3623) or 1590_._549_._peg_._1707

3. D-fructose-1,6-bisphosphate D-glyceraldehyde-3-phosphate-lyase (glycerone-phosphate-forming), EC 4.1.2.13
   D-fructose-1,6-bisphosphate <=> Glycerone-phosphate + Glyceraldehyde3-phosphate  (cytosol)
   Genes: 1590_._549_._peg_._2993

Genes: 1590_._549_._peg_._781, 1590_._549_._peg_._1318, 1590_._549_._peg_._148, 1590_._549_._peg_._3576, 1590_._549_._peg_._3623, 1590_._549_._peg_._1707, 1590_._549_._peg_._2993

Subsystem: Methane metabolism